KBase model GCF_001042675.1, a genome-scale metabolic model of Parascardovia denticolens DSM 10105 = JCM 12538: subsystems with one or two reactions
The model file names no subsystems; reactions are grouped by the subsystem or pathway that their identifiers have in BiGG, VMH, KEGG or MetaCyc, so a group may be only a fragment of its pathway.

(aminomethyl)phosphonate degradation
- H2O + PPi -> 2 Phosphate + H+ in the cytosol. diphosphate phosphohydrolase (EC 3.6.1.1), encoded by PSDT_RS07125.

Cysteine Metabolism
- H2S2O3 + O-Acetyl-L-serine + trdrd -> Acetate + H+ + Sulfite + L-Cysteine + trdox in the cytosol. O3-acetyl-L-serine:thiosulfate 2-amino-2-carboxyethyltransferase (reducing, L-cysteine-forming) (EC 2.5.1.47, 2.5.1.49), encoded by PSDT_RS07605.

Glycerolipid metabolism
- NAD + Glycerol <-> NADH + H+ + Glycerone in the cytosol. glycerol:NAD+ 2-oxidoreductase (EC 1.1.1.6), encoded by PSDT_RS03475.
- NAD + Glycerol <-> NADH + H+ + D-Glyceraldehyde in the cytosol. Glycerol:NAD+ oxidoreductase (EC 1.1.1.-, 1.1.1.1, 1.1.1.21), encoded by PSDT_RS06810 and PSDT_RS02595 and PSDT_RS02590.

Taurine and hypotaurine metabolism
- ATP + Acetate <-> ADP + Acetylphosphate in the cytosol. ATP:acetate phosphotransferase (EC 2.7.2.1, 2.7.2.15), encoded by PSDT_RS04690.
- Phosphate + Acetyl-CoA <-> CoA + Acetylphosphate in the cytosol. acetyl-CoA:phosphate acetyltransferase (EC 2.3.1.8), encoded by PSDT_RS04685.

Transport, Vacuolar
- H2O [cytosol] -> H2O [extracellular space]. H2Ot5, no gene assigned.

Purine and Pyrimidine Biosynthesis
- S-Dihydroorotate + Menaquinone 8 -> Orotate + Menaquinol 8 in the cytosol. dihydroorotic acid (menaquinone-8) (EC 1.3.3.1), encoded by (PSDT_RS04245 and PSDT_RS04250) or PSDT_RS01920.

Fatty Acid Degradation
- NAD + (S)-3-Hydroxybutyryl-CoA <-> NADH + H+ + Acetoacetyl-CoA in the cytosol. (S)-3-Hydroxybutanoyl-CoA:NAD+ oxidoreductase (EC 1.1.1.211, 1.1.1.35), encoded by PSDT_RS02640.
- 2 Acetyl-CoA <-> CoA + Acetoacetyl-CoA in the cytosol. Acetyl-CoA:acetyl-CoA C-acetyltransferase (EC 2.3.1.9), encoded by PSDT_RS05885 or PSDT_RS05885.

Streptomycin biosynthesis
- dTDPglucose -> H2O + dTDP-4-oxo-6-deoxy-D-glucose in the cytosol. dTDPglucose 4,6-hydro-lyase (EC 4.2.1.46), encoded by PSDT_RS01250 and PSDT_RS01115.
- H2O + Inositol 3-phosphate -> Phosphate + L-Inositol in the cytosol. 1D-myo-Inositol 3-phosphate phosphohydrolase (EC 3.1.3.25), encoded by PSDT_RS05900.

glycerol degradation I
- Glycerol [cytosol] <-> Glycerol [extracellular space]. glycerol transport in/out via diffusion reversible, encoded by PSDT_RS00860.

Peptidoglycan Metabolism
- ATP + NH3 + Undecaprenyl-diphospho-N-acetylmuramoyl-(N-acetylglucosamine)-L-alanyl-D-glutamyl-L-lysyl-D-alanyl-D-alanine -> ADP + Phosphate + H+ + Undecaprenyl-diphospho-N-acetylmuramoyl-(N-acetylglucosamine)-L-alanyl-D-glutaminyl-L-lysyl-D-alanyl-D-alanine in the cytosol. Undecaprenyl-diphospho-N-acetylmuramoyl-(N-acetylglucosamine)- (EC 6.3.1.2), encoded by PSDT_RS04985 and PSDT_RS02515.

Synthesis and degradation of ketone bodies
- H2O + Acetyl-CoA + Acetoacetyl-CoA -> CoA + H+ + HMG-CoA in the cytosol. acetyl-CoA:acetoacetyl-CoA C-acetyltransferase (thioester-hydrolysing, carboxymethyl-forming) (EC 2.3.3.10, 4.1.3.5), encoded by PSDT_RS05875.
- Succinate + Acetoacetyl-CoA -> Succinyl-CoA + Acetoacetate in the cytosol. succinyl-CoA:acetoacetate CoA-transferase (EC 2.8.3.5), no gene assigned.

Lipoic acid metabolism
- ATP + Lipoate <-> PPi + Lipoyl-AMP in the cytosol. ATP:lipoate adenylyltransferase (EC 2.7.7.63), encoded by PSDT_RS01810.

superpathway of chorismate metabolism
- H2O + GTP -> Formate + H+ + 7,8-Dihydroneopterin 3'-triphosphate in the cytosol. GTP 7,8-8,9-dihydrolase (EC 3.5.4.16), encoded by PSDT_RS05695.
- 1-4-Dihydroxy-2-naphthoate + Farnesylfarnesylgeraniol -> CO2 + PPi + 2-Demethylmenaquinol 8 in the cytosol. 1,4-dihydroxy-2-naphthoate octaprenyltransferase (EC 2.5.1.74), no gene assigned.

Lysine degradation
- 2-Oxo-6-aminocaproate -> H2O + H+ + delta1-Piperideine-2-carboxylate in the cytosol. 6-Amino-2-oxohexanoate cyclation, no gene assigned.

Methane metabolism
- D-fructose-1,6-bisphosphate <-> Glycerone-phosphate + Glyceraldehyde3-phosphate in the cytosol. D-fructose-1,6-bisphosphate D-glyceraldehyde-3-phosphate-lyase (glycerone-phosphate-forming) (EC 4.1.2.13), encoded by PSDT_RS00430.

Nitrogen metabolism
- H+ + H2CO3 <-> H2O + CO2 in the cytosol. carbonate hydro-lyase (carbon-dioxide-forming) (EC 4.2.1.1), encoded by PSDT_RS07130.

Citric Acid Cycle
- Fumarate + Menaquinol 8 <-> Succinate + Menaquinone 8 in the cytosol. fumarate reductase (EC 1.3.99.1), encoded by PSDT_RS03005 or (PSDT_RS03000 and PSDT_RS03005).
- Fumarate + 2-Demethylmenaquinol 8 <-> Succinate + 2-Demethylmenaquinone 8 in the cytosol. fumarate reductase (EC 1.3.99.1), encoded by PSDT_RS03005 or (PSDT_RS03000 and PSDT_RS03005).

Fructose and mannose metabolism
- D-fructose-1-phosphate <-> Glycerone-phosphate + D-Glyceraldehyde in the cytosol. D-Fructose 1-phosphate D-glyceraldehyde-3-phosphate-lyase (EC 4.1.2.13), encoded by PSDT_RS00430.
- GDP + D-Mannose1-phosphate <-> Phosphate + GDP-mannose in the cytosol. GDP:D-mannose-1-phosphate guanylyltransferase (EC 2.7.7.22), encoded by PSDT_RS01145.

heterolactic fermentation
- NAD + 6-Phospho-D-gluconate <-> NADH + CO2 + D-Ribulose5-phosphate in the cytosol. rxn11040 (EC 1.1.1.343, 1.1.1.44), encoded by PSDT_RS00285.

ATP biosynthesis
- ADP [cytosol] + Phosphate [cytosol] + 4 H+ [extracellular space] <-> H2O [cytosol] + ATP [cytosol] + 3 H+ [cytosol]. F(1)-ATPase (EC 3.6.3.14, 7.1.2.2), encoded by PSDT_RS06925 and PSDT_RS06915 and PSDT_RS06910 and PSDT_RS06920 and PSDT_RS06905.

D-Alanine metabolism
- L-Alanine <-> D-Alanine in the cytosol. alanine racemase (EC 5.1.1.1), encoded by PSDT_RS03175.
- ATP + 2 D-Alanine -> ADP + Phosphate + H+ + Ala-Ala in the cytosol. D-AlanineD-Alanine ligase (ADP-forming) (EC 6.3.2.4), no gene assigned.

Butanoate metabolism
- ATP + CoA + Acetoacetate -> PPi + AMP + H+ + Acetoacetyl-CoA in the cytosol. Acetoacetate:CoA ligase (AMP-forming) (EC 6.2.1.16), encoded by PSDT_RS03925 and PSDT_RS04340 and PSDT_RS03945.

Transport, extracellular
- L-Lysine [extracellular space] + H+ [extracellular space] <-> L-Lysine [cytosol] + H+ [cytosol]. L-lysine reversible transport via proton symport, encoded by PSDT_RS02735.
- Ca2+ [extracellular space] + H+ [cytosol] -> Ca2+ [cytosol] + H+ [extracellular space]. calcium transport in/out via proton antiporter (EC 2.A.19.-.-), no gene assigned.

Cofactor and Prosthetic Group Biosynthesis
- ATP + L-Tyrosine + L-Cysteine + 1-deoxy-D-xylulose5-phosphate -> H2O + CO2 + PPi + AMP + L-Alanine + 2 H+ + 4-Methyl-5--2-phosphoethyl-thiazole + 4-Hydroxy-benzylalcohol in the cytosol. thiazole phosphate synthesis, encoded by PSDT_RS01835.
- S-Adenosyl-L-methionine + 2-Demethylmenaquinone 8 -> S-Adenosyl-homocysteine + H+ + Menaquinone 8 in the cytosol. S-adenosylmethione:2-demethylmenaquinone methyltransferase, no gene assigned.

enterobacterial common antigen biosynthesis
- UDP-N-acetylglucosamine + Undecaprenylphosphate <-> UMP + Undecaprenyl diphospho N-acetyl-glucosamine in the cytosol. UDP-N-acetyl-D-glucosamine:undecaprenyl-phosphate N-acetyl-D-glucosamine phosphotransferase (EC 2.7.8.33), encoded by PSDT_RS05470.

aerobic respiration I (cytochrome c)
- Succinate + Ubiquinone-8 <-> Fumarate + Ubiquinol-8 in the cytosol. fumarate reductase complex (i.e. FRD, involved in anaerobic respiration, repressed in aerobic respiration) (EC 1.3.5.1, 1.3.99.1), encoded by PSDT_RS03005 or (PSDT_RS03000 and PSDT_RS03005).

long-chain fatty acid activation
- ATP + CoA + ocdca -> PPi + AMP + H+ + strcoa in the cytosol. acyl-coenzyme A ligase (EC 6.2.1.3), encoded by PSDT_RS03925 and PSDT_RS04340 and PSDT_RS03945.
- ATP + CoA + Myristic acid -> PPi + AMP + H+ + Myristoyl-CoA in the cytosol. acyl-coenzyme A ligase (EC 6.2.1.3), encoded by PSDT_RS03925 and PSDT_RS04340 and PSDT_RS03945.

Valine, leucine, and isoleucine metabolism
- NAD + 3-Hydroxyisobutyrate <-> NADH + H+ + 3-Oxo-2-methylpropanoate in the cytosol. 3-Hydroxy-2-methylpropanoate:NAD+ oxidoreductase (EC 1.1.1.31), encoded by PSDT_RS02640.
- NADH + H+ + Dimethylacryloyl-CoA -> NAD + Isovaleryl-CoA in the cytosol. acyl-CoA dehydrogenase (isovaleryl-CoA) (EC 1.3.99.10), no gene assigned.

Carbon fixation pathways in prokaryotes
- Fumarate + FADH2 -> FAD + Succinate + H+ in the cytosol. Succinate:(acceptor) oxidoreductase (EC 1.3.99.1), encoded by PSDT_RS03000 and PSDT_RS03005.

Nucleotide Metabolism
- AMP + Triphosphate <-> ADP + PPi in the cytosol. adenylate kinase (Inorganic triphosphate), encoded by PSDT_RS06690.

superpathway of histidine, purine, and pyrimidine biosynthesis
- S-Dihydroorotate + Ubiquinone-8 -> Orotate + Ubiquinol-8 in the cytosol. (S)-dihydroorotate:quinone oxidoreductase (EC 1.3.3.1, 1.3.5.2), encoded by (PSDT_RS04245 and PSDT_RS04250) or PSDT_RS01920.

Respiration
- NADP + H+ + Reducedferredoxin <-> NADPH + Oxidizedferredoxin in the cytosol. Ferredoxin:NADP+ oxidoreductase (EC 1.18.1.2), encoded by PSDT_RS00415.

superpathway of purine nucleotides de novo biosynthesis II
- ATP + Formate + GAR -> ADP + Phosphate + H+ + N-Formyl-GAR in the cytosol. glycinamide ribonucleotide transformylase (EC 2.1.2.-), encoded by PSDT_RS03125.

pentose phosphate pathway (oxidative branch) I
- NADP + D-glucose-6-phosphate <-> NADPH + H+ + 6-phospho-D-glucono-1-5-lactone in the cytosol. D-glucose-6-phosphate:NADP+ 1-oxidoreductase (EC 1.1.1.363, 1.1.1.49), encoded by PSDT_RS00330.

Fatty acid activation
- ATP + CoA + octadecenoate -> PPi + AMP + Octadecenoyl-CoA in the cytosol. fatty-acid--CoA ligase (octadecenoate), encoded by PSDT_RS03925 and PSDT_RS04340 and PSDT_RS03945.

Central Metabolism
- CO2 + H+ + Succinyl-CoA + Reducedferredoxin -> CoA + 2-Oxoglutarate + Oxidizedferredoxin in the cytosol. 2-oxoglutarate synthase (rev) (EC 1.2.7.3), no gene assigned.

Fatty acid synthesis
- 8 H2O + 16 NADP + 7 CO2 + 7 ACP + Octadecanoyl-ACP -> 16 NADPH + 15 H+ + Acetoacetyl-ACP + 7 Malonyl-acyl-carrierprotein- in the cytosol. Fatty acid biosynthesis (n-C18:0), no gene assigned.
- 15 NADPH + Acetyl-CoA + 22 H+ + 8 Malonyl-CoA -> 7 H2O + 15 NADP + 9 CoA + 8 CO2 + octadecenoate in the cytosol. b-ketoacyl synthetase (n-C18:1), no gene assigned.

L-leucine degradation I
- NADH + CO2 + Isovaleryl-CoA -> NAD + CoA + 4MOP in the cytosol. 4-methyl-2-oxopentanoate:NAD+ oxidoreductase (CoA-mehtylpropanoylating) (EC 1.2.1.25), no gene assigned.

Teichoic acid biosynthesis
- Isopentenyldiphosphate + all-trans-Hexaprenyl diphosphate -> PPi + H+ + all-trans-Heptaprenyl diphosphate in the cytosol. trans-hexaprenyltranstransferase (EC 2.5.1.-, 2.5.1.30), no gene assigned.

L-lysine biosynthesis I
- Pyruvate + L-Aspartate4-semialdehyde -> 2 H2O + H+ + Dihydrodipicolinate in the cytosol. L-Aspartate-4-semialdehyde hydro-lyase (adding pyruvate and cyclizing) (EC 4.2.1.52), no gene assigned.

poly(ribitol phosphate) wall teichoic acid biosynthesis I (B. subtilis)
- UDP-N-acetyl-D-mannosamine + Undecaprenyl diphospho N-acetyl-glucosamine -> UDP + N-Acetyl-beta-D-mannosaminyl-1,4-N-acetyl-D- glucosaminyldiphosphoundecaprenol in the cytosol. UDP-N-acetyl-D-mannosamine:N-acetyl-beta-D-glucosaminyldiphosphoundecaprenol beta-1,4-N-acetylmannosaminyltransferase (EC 2.4.1.187), no gene assigned.

Proline Metabolism
- NADPH + L-Glutamate + 2 H+ -> H2O + NADP + L-Glutamate5-semialdehyde in the cytosol. D1-pyrroline-5-carboxylate dehydrogenase, mitochondrial, no gene assigned.

Toluene degradation
- H2O + NADP + p-Hydroxybenzaldehyde -> NADPH + 2 H+ + 4-Hydroxybenzoate in the cytosol. 4-Hydroxybenzaldehyde:NADP+ oxidoreductase (EC 1.2.1.7), no gene assigned.

L-isoleucine degradation I
- NADH + CO2 + 2-Methylbutyryl-CoA -> NAD + CoA + 3MOP in the cytosol. (S)-3-methyl-2-oxopentanoate:NAD+ 2-oxidoreductase (CoA-methylbutanoylating) (EC 1.2.1.-, 1.2.1.25), no gene assigned.

Cofactor Metabolism
- 4-Oxobutanoate + Isochorismate -> Pyruvate + SHCHC in the cytosol. 2-succinyl-6-hydroxy-2,4-cyclohexadiene-1-carboxylate synthase, no gene assigned.

Channel-type facilitator
- H+ [cytosol] + K+ [extracellular space] -> H+ [extracellular space] + K+ [cytosol]. potassium transport out via proton antiport (EC 2.A.37.-.-), no gene assigned.

Threonine and Lysine Metabolism
- NADPH + NH3 + 2 H+ + tetrahydrodipicolinate -> NADP + meso-2,6-Diaminopimelate in the cytosol. diaminopimelate dehydrogenase, no gene assigned.

Valine, leucine and isoleucine biosynthesis
- NADH + NH3 + H+ + 3MOP -> H2O + NAD + L-Isoleucine in the cytosol. L-Isoleucine:NAD+ oxidoreductase(deaminating) (EC 1.4.1.9), no gene assigned.

Aminobenzoate degradation
- NADP + CO2 + NH3 + Catechol -> NADPH + O2 + 3 H+ + Anthranilate in the cytosol. Anthranilate,NADPH:oxygen oxidoreductase (1,2-hydroxylating, deaminating, decarboxylating) (EC 1.14.12.1), no gene assigned.